A KEGG organism pathway
Organism: Rhodococcus erythropolis BG43 (Prokaryotes > Bacteria > Actinomycetota > Rhodococcus)
Genes are placed on KEGG's reference pathway by orthology. The organism may not use every step.
Only part of this genome's gene assignments is listed here. (part 2 of 3)

[Reaction sequence 23 (genes listed for only part of it)]
(2) New starting compound: L-Histidine => Hercynine. L-Histidine + 3 S-Adenosyl-L-methionine + H+ <=> Hercynine + 3 S-Adenosyl-L-homocysteine (R01169, EC 2.1.1.44). Catalysed by L-histidine Nalpha-methyltransferase: XU06_20400.
(3) gamma-L-Glutamyl-L-cysteine + Hercynine => gamma-L-Glutamyl-S-(hercyn-2-yl)-L-cysteine S-oxide. Hercynine + gamma-L-Glutamyl-L-cysteine + Oxygen <=> gamma-L-Glutamyl-S-(hercyn-2-yl)-L-cysteine S-oxide + H2O (R11013, EC 1.14.99.50). Catalysed by gamma-glutamyl hercynylcysteine S-oxide synthase: XU06_20410.
(4) gamma-L-Glutamyl-S-(hercyn-2-yl)-L-cysteine S-oxide => S-(Hercyn-2-yl)-L-cysteine S-oxide. gamma-L-Glutamyl-S-(hercyn-2-yl)-L-cysteine S-oxide + H2O <=> S-(Hercyn-2-yl)-L-cysteine S-oxide + L-Glutamate (R11021, EC 3.5.1.118). Catalysed by gamma-glutamyl hercynylcysteine S-oxide hydrolase: XU06_20405.
(5) S-(Hercyn-2-yl)-L-cysteine S-oxide => Ergothioneine. Reaction R11023.

[Reaction sequence 24 (genes listed for only part of it)]
(1) Lycopene <=> gamma-Carotene (R05341, EC 5.5.1.19). Catalysed by lycopene beta-cyclase: XU06_14255.
(2) gamma-Carotene <=> beta-Carotene (R03824, EC 5.5.1.19). Catalysed by lycopene beta-cyclase: XU06_14255.
(3) beta-Carotene <=> beta-Cryptoxanthin. Reaction R07558.
(4) beta-Cryptoxanthin <=> Zeaxanthin. Reaction R07559.

[Further reactions]
Obtusifoliol <=> 4alpha-Methyl-5alpha-ergosta-8,14,24(28)-trien-3beta-ol. Obtusifoliol + 3 [Reduced NADPH---hemoprotein reductase] + 3 Oxygen <=> 4alpha-Methyl-5alpha-ergosta-8,14,24(28)-trien-3beta-ol + Formate + 3 [Oxidized NADPH---hemoprotein reductase] + 4 H2O (R05731, EC 1.14.14.154). Catalysed by sterol 14alpha-demethylase: XU06_15795.
Lanosterol <=> 4,4-Dimethyl-5alpha-cholesta-8,14,24-trien-3beta-ol. Lanosterol + 3 [Reduced NADPH---hemoprotein reductase] + 3 Oxygen <=> 4,4-Dimethyl-5alpha-cholesta-8,14,24-trien-3beta-ol + Formate + 3 [Oxidized NADPH---hemoprotein reductase] + 4 H2O (R05640, EC 1.14.14.154). Catalysed by sterol 14alpha-demethylase: XU06_15795.
OPC8-CoA <=> trans-2-Enoyl-OPC8-CoA. OPC8-CoA + FAD <=> trans-2-Enoyl-OPC8-CoA + FADH2 (R07888, EC 1.3.3.6). Catalysed by acyl-CoA oxidase: XU06_08180.
3-Oxo-OPC8-CoA <=> OPC6-CoA. OPC6-CoA + Acetyl-CoA <=> CoA + 3-Oxo-OPC8-CoA (R07891, EC 2.3.1.16). Catalysed by acetyl-CoA acyltransferase: XU06_04200, XU06_04365, XU06_24605, XU06_26395, XU06_00730, XU06_06965, XU06_13315, XU06_23710, XU06_23755, XU06_24595, XU06_24990, XU06_27115, XU06_29550.
OPC6-CoA <=> trans-2-Enoyl-OPC6-CoA. OPC6-CoA + FAD <=> trans-2-Enoyl-OPC6-CoA + FADH2 (R07892, EC 1.3.3.6). Catalysed by acyl-CoA oxidase: XU06_08180.
3-Oxo-OPC6-CoA <=> OPC4-CoA. OPC4-CoA + Acetyl-CoA <=> CoA + 3-Oxo-OPC6-CoA (R07895, EC 2.3.1.16). Catalysed by acetyl-CoA acyltransferase: XU06_04200, XU06_04365, XU06_24605, XU06_26395, XU06_00730, XU06_06965, XU06_13315, XU06_23710, XU06_23755, XU06_24595, XU06_24990, XU06_27115, XU06_29550.
OPC4-CoA <=> trans-2-Enoyl-OPC4-CoA. OPC4-CoA + FAD <=> trans-2-Enoyl-OPC4-CoA + FADH2 (R07896, EC 1.3.3.6). Catalysed by acyl-CoA oxidase: XU06_08180.
3-Oxo-OPC4-CoA <=> (+)-7-Isojasmonic acid CoA. (+)-7-Isojasmonic acid CoA + Acetyl-CoA <=> CoA + 3-Oxo-OPC4-CoA (R07899, EC 2.3.1.16). Catalysed by acetyl-CoA acyltransferase: XU06_04200, XU06_04365, XU06_24605, XU06_26395, XU06_00730, XU06_06965, XU06_13315, XU06_23710, XU06_23755, XU06_24595, XU06_24990, XU06_27115, XU06_29550.
2,3-Dimethyl-5-phytylquinol <=> gamma-Tocopherol (R07502, EC 5.5.1.24). Catalysed by tocopherol cyclase: XU06_07935.
2-Methyl-6-phytylquinol <=> delta-Tocopherol (R07503, EC 5.5.1.24). Catalysed by tocopherol cyclase: XU06_07935.
6-Geranylgeranyl-2,3-dimethylbenzene-1,4-diol <=> gamma-Tocotrienol. gamma-Tocotrienol <=> 6-Geranylgeranyl-2,3-dimethylbenzene-1,4-diol (R10624, EC 5.5.1.24). Catalysed by tocopherol cyclase: XU06_07935.
6-Geranylgeranyl-2-methylbenzene-1,4-diol <=> delta-Tocotrienol. delta-Tocotrienol <=> 6-Geranylgeranyl-2-methylbenzene-1,4-diol (R10623, EC 5.5.1.24). Catalysed by tocopherol cyclase: XU06_07935.
Acetyl-CoA <=> Acetoacetyl-CoA. 2 Acetyl-CoA <=> CoA + Acetoacetyl-CoA (R00238, EC 2.3.1.16, 2.3.1.9). Catalysed by acetyl-CoA C-acetyltransferase: XU06_01050, XU06_02065, XU06_02165, XU06_04200, XU06_04365, XU06_04390, XU06_05325, XU06_05760, XU06_18240, XU06_20135, XU06_20555, XU06_21305, XU06_21310, XU06_24605, XU06_24945, XU06_25060, XU06_25480, XU06_26395; acetyl-CoA acyltransferase: XU06_04200, XU06_04365, XU06_24605, XU06_26395, XU06_00730, XU06_06965, XU06_13315, XU06_23710, XU06_23755, XU06_24595, XU06_24990, XU06_27115, XU06_29550.
(S)-3-Hydroxy-3-methylglutaryl-CoA <=> (R)-Mevalonate. (R)-Mevalonate + CoA + 2 NAD+ <=> (S)-3-Hydroxy-3-methylglutaryl-CoA + 2 NADH + 2 H+ (R02081, EC 1.1.1.88). Catalysed by hydroxymethylglutaryl-CoA reductase: XU06_16220.
2-Phosphoglycolate <=> Glycolate. 2-Phosphoglycolate + H2O <=> Glycolate + Orthophosphate (R01334, EC 3.1.3.18). Catalysed by phosphoglycolate phosphatase: XU06_17035.
Glycolate + Oxygen <=> Glyoxylate + Hydrogen peroxide (R00475, EC 1.1.3.15). Catalysed by glycolate dehydrogenase FAD-linked subunit: XU06_00130, XU06_05970, XU06_13055, XU06_19290, XU06_24745.
Hydrogen peroxide <=> Oxygen. 2 Hydrogen peroxide <=> Oxygen + 2 H2O (R00009, EC 1.11.1.6). Catalysed by catalase: XU06_02335, XU06_27730.
Glyoxylate + L-Glutamate <=> 2-Oxoglutarate + Glycine. Glycine + 2-Oxoglutarate <=> Glyoxylate + L-Glutamate (R00372, EC 2.6.1.-). Catalysed by 2-aminoadipate transaminase: XU06_10155.
Glycine <=> L-Serine. 5,10-Methylenetetrahydrofolate + Glycine + H2O <=> Tetrahydrofolate + L-Serine (R00945, EC 2.1.2.1). Catalysed by glycine hydroxymethyltransferase: XU06_18350, XU06_20050.
Glycine <=> Ammonia. Glycine + Tetrahydrofolate + NAD+ <=> 5,10-Methylenetetrahydrofolate + Ammonia + CO2 + NADH + H+ (R01221, EC 1.4.1.27). Catalysed by glycine cleavage system P protein (glycine dehydrogenase): XU06_15045; dihydrolipoyl dehydrogenase: XU06_07550, XU06_21785, XU06_29005, XU06_29385; glycine cleavage system T protein (aminomethyltransferase): XU06_16795; glycine cleavage system H protein: XU06_15070.
alpha-D-Sedoheptulopyranose 7-phosphate <=> 2-epi-5-epi-Valiolone. alpha-D-Sedoheptulopyranose 7-phosphate <=> 2-epi-5-epi-Valiolone + Orthophosphate (R10937, EC 4.2.3.152). Catalysed by 2-epi-5-epi-valiolone synthase: XU06_26170.
2-epi-5-epi-Valiolone <=> 2-epi-5-epi-Valiolone 7-phosphate. ATP + 2-epi-5-epi-Valiolone <=> ADP + 2-epi-5-epi-Valiolone 7-phosphate (R11185, EC 2.7.1.188). Catalysed by 2-epi-5-epi-valiolone 7-kinase: XU06_26215.
5-epi-Valiolone 7-phosphate <=> 5-epi-Valiolol 7-phosphate. 5-epi-Valiolone 7-phosphate + NADH + H+ <=> 5-epi-Valiolol 7-phosphate + NAD+ (R11243, EC 1.1.1.-). Catalysed by 2-epi-valiolone-7-phosphate 1-reductase: XU06_26220.
2-Methoxy-6-all-trans-polyprenyl-1,4-benzoquinol <=> 5-Methoxy-2-methyl-3-(all-trans-polyprenyl)benzene-1,4-diol. S-Adenosyl-L-methionine + 2-Methoxy-6-all-trans-polyprenyl-1,4-benzoquinol <=> S-Adenosyl-L-homocysteine + 5-Methoxy-2-methyl-3-(all-trans-polyprenyl)benzene-1,4-diol (R09737, EC 2.1.1.201). Catalysed by demethylmenaquinone methyltransferase / 2-methoxy-6-polyprenyl-1,4-benzoquinol methylase: XU06_08395.
D-Fructose 6-phosphate <=> D-Mannose 6-phosphate. D-Mannose 6-phosphate <=> D-Fructose 6-phosphate (R00772, EC 5.3.1.8). Catalysed by mannose-6-phosphate isomerase: XU06_10540.
D-Mannose 6-phosphate <=> D-Mannose 1-phosphate (R01818, EC 5.4.2.8). Catalysed by phosphomannomutase: XU06_10115, manB (XU06_10530).
D-Mannose 1-phosphate <=> GDP-mannose. GTP + D-Mannose 1-phosphate <=> Diphosphate + GDP-mannose (R00885, EC 2.7.7.13). Catalysed by mannose-1-phosphate guanylyltransferase: XU06_10490.
Anthranilate <=> Anthraniloyl-CoA. ATP + Anthranilate + CoA <=> AMP + Diphosphate + Anthraniloyl-CoA (R00982, EC 6.2.1.32). Catalysed by 2-aminobenzoate-CoA ligase: XU06_29665.
Indoleglycerol phosphate <=> Indole. Indoleglycerol phosphate <=> Indole + D-Glyceraldehyde 3-phosphate (R02340, EC 4.2.1.20). Catalysed by tryptophan synthase alpha chain: XU06_15670, XU06_30255; tryptophan synthase beta chain: XU06_15675, XU06_30250; tryptophan synthase beta chain: XU06_04080.
L-Methionine <=> S-Adenosyl-L-methionine. Orthophosphate + Diphosphate + S-Adenosyl-L-methionine <=> ATP + L-Methionine + H2O (R00177, EC 2.5.1.6). Catalysed by S-adenosylmethionine synthetase: XU06_13990.
L-4-Hydroxyphenylglycine + L-Arginine + L-Serine <=> Nocardicin G. 5 ATP + 3 L-4-Hydroxyphenylglycine + L-Arginine + L-Serine + H2O <=> 5 AMP + 5 Diphosphate + Nocardicin G + L-4-Hydroxyphenylglycyl-L-arginine (R10880). Catalysed by MbtH protein: XU06_04630.
delta-Carotene <=> alpha-Carotene (R06962, EC 5.5.1.19). Catalysed by lycopene beta-cyclase: XU06_14255.
Fe-coproporphyrin III <=> Heme. Fe-coproporphyrin III + 2 Hydrogen peroxide <=> Heme + 2 CO2 + 4 H2O (R11522, EC 1.3.98.5). Catalysed by hydrogen peroxide-dependent heme synthase: XU06_13345.
L-Ornithine <=> D-Ornithine (R00672, EC 5.1.1.12). Catalysed by ornithine racemase: XU06_19040.
L-Arogenate <=> L-Phenylalanine. L-Arogenate <=> L-Phenylalanine + H2O + CO2 (R00691, EC 4.2.1.51). Catalysed by prephenate dehydratase: XU06_00950.
3-Dehydroshikimate <=> 3,4-Dihydroxybenzoate. 3-Dehydroshikimate <=> 3,4-Dihydroxybenzoate + H2O (R01627, EC 4.2.1.118). Catalysed by 3-dehydroshikimate dehydratase: XU06_17785.
trans,trans-Farnesyl diphosphate <=> di-trans,poly-cis-Undecaprenyl diphosphate. trans,trans-Farnesyl diphosphate + 8 Isopentenyl diphosphate <=> di-trans,poly-cis-Undecaprenyl diphosphate + 8 Diphosphate (R06447, EC 2.5.1.31). Catalysed by undecaprenyl diphosphate synthase: XU06_17320.
Lanosterol <=> 4,4-Dimethyl-5alpha-cholesta-8,14,24-trien-3beta-ol. Lanosterol + 6 Reduced ferredoxin + 6 H+ + 3 Oxygen <=> 4,4-Dimethyl-5alpha-cholesta-8,14,24-trien-3beta-ol + Formate + 6 Oxidized ferredoxin + 4 H2O (R12323, EC 1.14.15.36). Catalysed by sterol 14alpha-demethylase: XU06_15795.
Acyl-carrier protein + Malonyl-CoA <=> Malonyl-[acyl-carrier protein]. Malonyl-CoA + Acyl-carrier protein <=> CoA + Malonyl-[acyl-carrier protein] (R01626, EC 2.3.1.39). Catalysed by [acyl-carrier-protein] S-malonyltransferase: XU06_17095.
Links Long-chain acyl-[acyl-carrier protein] + Malonyl-[acyl-carrier protein] and Acyl-carrier protein + Long-chain 3-oxoacyl-[acyl-carrier protein]. Long-chain acyl-[acyl-carrier protein] + Malonyl-[acyl-carrier protein] <=> Long-chain 3-oxoacyl-[acyl-carrier protein] + CO2 + Acyl-carrier protein (R13258, EC 2.3.1.293). Catalysed by meromycolic acid 3-oxoacyl-[acyl-carrier protein] synthase I: XU06_17105.
Links Very-long-chain acyl-[acyl-carrier protein] + Malonyl-[acyl-carrier protein] and Acyl-carrier protein + Very-long-chain 3-oxoacyl-[acyl-carrier protein]. Very-long-chain acyl-[acyl-carrier protein] + Malonyl-[acyl-carrier protein] <=> Very-long-chain 3-oxoacyl-[acyl-carrier protein] + CO2 + Acyl-carrier protein (R13262, EC 2.3.1.293). Catalysed by meromycolic acid 3-oxoacyl-[acyl-carrier protein] synthase I: XU06_17105.
Ultra-long-chain mono-unsaturated acyl-[acyl-carrier protein] + Malonyl-[acyl-carrier protein] <=> Ultra-long-chain mono-unsaturated 3-oxo-fatty acyl-[acyl-carrier protein]. Ultra-long-chain mono-unsaturated acyl-[acyl-carrier protein] + Malonyl-[acyl-carrier protein] <=> Ultra-long-chain mono-unsaturated 3-oxo-fatty acyl-[acyl-carrier protein] + CO2 + Acyl-carrier protein (R13266, EC 2.3.1.293). Catalysed by meromycolic acid 3-oxoacyl-[acyl-carrier protein] synthase I: XU06_17105.
Ultra-long-chain mono-unsaturated 3-oxo-fatty acyl-[acyl-carrier protein] <=> Ultra-long-chain mono-unsaturated (3R)-3-hydroxyacyl-[acyl-carrier protein]. Ultra-long-chain mono-unsaturated (3R)-3-hydroxyacyl-[acyl-carrier protein] + NADP+ <=> Ultra-long-chain mono-unsaturated 3-oxo-fatty acyl-[acyl-carrier protein] + NADPH + H+ (R13267, EC 1.1.1.-). Catalysed by meromycolic acid 3-oxoacyl-[acyl-carrier protein] reductase: XU06_14305.
Ultra-long-chain mono-unsaturated (3R)-3-hydroxyacyl-[acyl-carrier protein] <=> Ultra-long-chain mono-unsaturated trans-2-enoyl-[acyl-carrier protein]. Ultra-long-chain mono-unsaturated (3R)-3-hydroxyacyl-[acyl-carrier protein] <=> Ultra-long-chain mono-unsaturated trans-2-enoyl-[acyl-carrier protein] + H2O (R13268, EC 4.2.1.-). Catalysed by meromycolic acid (3R)-3-hydroxyacyl-[acyl-carrier protein] dehydratase HadB: XU06_08445.
Ultra-long-chain mono-unsaturated trans-2-enoyl-[acyl-carrier protein] <=> Ultra-long-chain mono-unsaturated acyl-[acyl-carrier protein]. Ultra-long-chain mono-unsaturated acyl-[acyl-carrier protein] + NAD+ <=> Ultra-long-chain mono-unsaturated trans-2-enoyl-[acyl-carrier protein] + NADH + H+ (R13269, EC 1.3.1.118). Catalysed by meromycolic acid enoyl-[acyl-carrier protein] reductase: XU06_14310.
Ultra-long-chain di-unsaturated 3-oxo-fatty acyl-[acyl-carrier protein] <=> Ultra-long-chain di-unsaturated (3R)-3-hydroxyacyl-[acyl-carrier protein]. Ultra-long-chain di-unsaturated (3R)-3-hydroxyacyl-[acyl-carrier protein] + NADP+ <=> Ultra-long-chain di-unsaturated 3-oxo-fatty acyl-[acyl-carrier protein] + NADPH + H+ (R13271, EC 1.1.1.-). Catalysed by meromycolic acid 3-oxoacyl-[acyl-carrier protein] reductase: XU06_14305.
Ultra-long-chain di-unsaturated (3R)-3-hydroxyacyl-[acyl-carrier protein] <=> Ultra-long-chain di-unsaturated trans-2-enoyl-[acyl-carrier protein]. Ultra-long-chain di-unsaturated (3R)-3-hydroxyacyl-[acyl-carrier protein] <=> Ultra-long-chain di-unsaturated trans-2-enoyl-[acyl-carrier protein] + H2O (R13272, EC 4.2.1.-). Catalysed by meromycolic acid (3R)-3-hydroxyacyl-[acyl-carrier protein] dehydratase HadB: XU06_08445.
Ultra-long-chain di-unsaturated trans-2-enoyl-[acyl-carrier protein] <=> Ultra-long-chain di-unsaturated acyl-[acyl-carrier protein]. Ultra-long-chain di-unsaturated acyl-[acyl-carrier protein] + NAD+ <=> Ultra-long-chain di-unsaturated trans-2-enoyl-[acyl-carrier protein] + NADH + H+ (R13273, EC 1.3.1.118). Catalysed by meromycolic acid enoyl-[acyl-carrier protein] reductase: XU06_14310.
Acetyl-CoA <=> Malonyl-CoA. ATP + Acetyl-CoA + HCO3- <=> ADP + Orthophosphate + Malonyl-CoA (R00742, EC 6.4.1.2). Catalysed by acetyl-CoA/propionyl-CoA/long-chain acyl-CoA carboxylase, biotin carboxylase, biotin carboxyl carrier protein: XU06_05930, XU06_10350; acetyl-CoA/propionyl-CoA carboxylase carboxyl transferase subunit: XU06_17110.
Acetaldehyde <=> Acetate. Acetaldehyde + NAD+ + H2O <=> Acetate + NADH + H+ (R00710, EC 1.2.1.3). Catalysed by aldehyde dehydrogenase (NAD+): XU06_02720, XU06_05240, XU06_15820, XU06_23795, XU06_29510.
Acetate <=> Acetyl-CoA. ATP + Acetate + CoA <=> AMP + Diphosphate + Acetyl-CoA (R00235, EC 6.2.1.1). Catalysed by acetyl-CoA synthetase: XU06_02590, XU06_11915, XU06_27680.
Propanoyl-CoA + Acetyl-CoA <=> 2-Methylacetoacetyl-CoA. Propanoyl-CoA + Acetyl-CoA <=> CoA + 2-Methylacetoacetyl-CoA (R00927, EC 2.3.1.16). Catalysed by acetyl-CoA acyltransferase: XU06_04200, XU06_04365, XU06_24605, XU06_26395, XU06_00730, XU06_06965, XU06_13315, XU06_23710, XU06_23755, XU06_24595, XU06_24990, XU06_27115, XU06_29550.
cis-beta-D-Glucosyl-2-hydroxycinnamate <=> cis-2-Hydroxycinnamate. cis-beta-D-Glucosyl-2-hydroxycinnamate + H2O <=> cis-2-Hydroxycinnamate + D-Glucose (R04998, EC 3.2.1.21). Catalysed by beta-glucosidase: XU06_17805; beta-glucosidase: XU06_13405, XU06_16000.
Acetaldehyde <=> Acetate. Acetaldehyde + NADP+ + H2O <=> Acetate + NADPH + H+ (R00711, EC 1.2.1.-). Catalysed by aldehyde dehydrogenase: XU06_08920.
Malonyl-CoA <=> 3-Hydroxyhexadeca-4,6,8,10,12,14-hexaenoyl-[acp]. 8 Malonyl-CoA + 7 NADPH + 7 H+ + Acyl-carrier protein <=> 3-Hydroxyhexadeca-4,6,8,10,12,14-hexaenoyl-[acp] + 8 CoA + 8 CO2 + 6 H2O + 7 NADP+ (R11435). Catalysed by enediyne polyketide synthase: XU06_02050.
Malonyl-CoA <=> Dodecanoyl-[acyl-carrier protein]. Malonyl-CoA + Acetyl-CoA <=> Dodecanoyl-[acyl-carrier protein] (R11671). Catalysed by 3-oxoacyl-[acyl-carrier protein] reductase: XU06_04190, fabG (XU06_05320), fabG (XU06_17345), XU06_22660, XU06_23355, XU06_23645, XU06_23725, XU06_23735, XU06_23905, XU06_24440, XU06_25070, XU06_25215, XU06_26240, XU06_26415, XU06_27990, XU06_29545, XU06_29720, XU06_30295; [acyl-carrier-protein] S-malonyltransferase: XU06_17095.
L-Aspartate <=> Oxaloacetate. L-Aspartate + 2-Oxoglutarate <=> Oxaloacetate + L-Glutamate (R00355, EC 2.6.1.1). Catalysed by aspartate aminotransferase: XU06_01510.
Pyruvate <=> Phosphoenolpyruvate. ATP + Pyruvate <=> ADP + Phosphoenolpyruvate (R00200, EC 2.7.1.40). Catalysed by pyruvate kinase: XU06_15640.
Pyruvate <=> Acetyl-CoA. Pyruvate + CoA + NAD+ <=> Acetyl-CoA + CO2 + NADH + H+ (R00209, EC 1.2.1.104). Catalysed by pyruvate dehydrogenase E1 component: XU06_00285, XU06_17085; dihydrolipoyl dehydrogenase: XU06_07550, XU06_21785, XU06_29005, XU06_29385; pyruvate dehydrogenase E2 component (dihydrolipoyllysine-residue acetyltransferase): XU06_16810, XU06_21790.
Oxaloacetate <=> Phosphoenolpyruvate. GTP + Oxaloacetate <=> GDP + Phosphoenolpyruvate + CO2 (R00431, EC 4.1.1.32). Catalysed by phosphoenolpyruvate carboxykinase (GTP): XU06_05185.
Oxaloacetate <=> Phosphoenolpyruvate. ITP + Oxaloacetate <=> IDP + Phosphoenolpyruvate + CO2 (R00726, EC 4.1.1.32). Catalysed by phosphoenolpyruvate carboxykinase (GTP): XU06_05185.
Feruloyl-CoA <=> 4-Hydroxy-3-methoxyphenyl-beta-hydroxypropanoyl-CoA. Feruloyl-CoA + H2O <=> 4-Hydroxy-3-methoxyphenyl-beta-hydroxypropanoyl-CoA (R05772, EC 4.1.2.61). Catalysed by feruloyl-CoA hydratase/lyase: XU06_30340.
4-Hydroxy-3-methoxyphenyl-beta-hydroxypropanoyl-CoA <=> 4-Hydroxy-3-methoxy-benzaldehyde. 4-Hydroxy-3-methoxyphenyl-beta-hydroxypropanoyl-CoA <=> 4-Hydroxy-3-methoxy-benzaldehyde + Acetyl-CoA (R05773, EC 4.1.2.61). Catalysed by feruloyl-CoA hydratase/lyase: XU06_30340.
Sinapyl alcohol <=> Syringyl lignin (R03919, EC 1.11.1.21). Catalysed by catalase-peroxidase: XU06_05850.
Dopamine <=> 3,4-Dihydroxyphenylacetaldehyde. Dopamine + H2O + Oxygen <=> 3,4-Dihydroxyphenylacetaldehyde + Ammonia + Hydrogen peroxide (R04300, EC 1.4.3.4). Catalysed by monoamine oxidase: XU06_06150.
L-Tyrosine <=> 3-(4-Hydroxyphenyl)pyruvate. L-Tyrosine + 2-Oxoglutarate <=> 3-(4-Hydroxyphenyl)pyruvate + L-Glutamate (R00734, EC 2.6.1.1, 2.6.1.9). Catalysed by aspartate aminotransferase: XU06_01510; histidinol-phosphate aminotransferase: XU06_01540, XU06_15980, XU06_17030, XU06_24740.
Coniferyl alcohol <=> Guaiacyl lignin (R02596, EC 1.11.1.21). Catalysed by catalase-peroxidase: XU06_05850.
4-Coumaryl alcohol <=> p-Hydroxyphenyl lignin (R04007, EC 1.11.1.21). Catalysed by catalase-peroxidase: XU06_05850.
all-trans-Neurosporene <=> beta-Zeacarotene (R04801, EC 5.5.1.19). Catalysed by lycopene beta-cyclase: XU06_14255.
Isopentenyl diphosphate + Geranyl diphosphate <=> 2-cis,6-trans-Farnesyl diphosphate. Geranyl diphosphate + Isopentenyl diphosphate <=> 2-cis,6-trans-Farnesyl diphosphate + Diphosphate (R08528, EC 2.5.1.68). Catalysed by short-chain Z-isoprenyl diphosphate synthase: XU06_20065.
Dimethylallyl diphosphate <=> tRNA containing 6-isopentenyladenosine. Dimethylallyl diphosphate + tRNA adenine <=> Diphosphate + tRNA containing 6-isopentenyladenosine (R01122, EC 2.5.1.75). Catalysed by tRNA dimethylallyltransferase: XU06_12925.
Dimethylallyl diphosphate <=> 1-Hydroxy-2-methyl-2-butenyl 4-diphosphate. Dimethylallyl diphosphate + 2 Oxidized ferredoxin + H2O <=> 1-Hydroxy-2-methyl-2-butenyl 4-diphosphate + 2 Reduced ferredoxin + 2 H+ (R08210, EC 1.17.7.4). Catalysed by 4-hydroxy-3-methylbut-2-en-1-yl diphosphate reductase: XU06_19965.
Menaquinone <=> Menaquinol. Menaquinone + H+ + NADH <=> Menaquinol + NAD+ (R02964, EC 1.6.5.2). Catalysed by NAD(P)H dehydrogenase (quinone): XU06_09670; NAD(P)H dehydrogenase (quinone): XU06_07565, XU06_21075, XU06_27485, XU06_28590.
Isochorismate <=> (2S,3S)-2,3-Dihydro-2,3-dihydroxybenzoate. Isochorismate + H2O <=> (2S,3S)-2,3-Dihydro-2,3-dihydroxybenzoate + Pyruvate (R03037, EC 3.3.2.1). Catalysed by bifunctional isochorismate lyase / aryl carrier protein: XU06_12600.
(2S,3S)-2,3-Dihydro-2,3-dihydroxybenzoate <=> 2,3-Dihydroxybenzoate. (2S,3S)-2,3-Dihydro-2,3-dihydroxybenzoate + NAD+ <=> 2,3-Dihydroxybenzoate + NADH + H+ (R01505, EC 1.3.1.28). Catalysed by 2,3-dihydro-2,3-dihydroxybenzoate dehydrogenase: XU06_12590.
2,3-Dihydroxybenzoate <=> Enterochelin. 6 ATP + 3 2,3-Dihydroxybenzoate + 3 L-Serine <=> Enterochelin + 6 AMP + 6 Diphosphate (R07644, EC 6.3.2.14). Catalysed by bifunctional isochorismate lyase / aryl carrier protein: XU06_12600; enterobactin synthetase component D / holo-[acyl-carrier protein] synthase: XU06_12310; 2,3-dihydroxybenzoate---[aryl-carrier protein] ligase: entE (XU06_12595).
Phylloquinol <=> Phylloquinone. Phylloquinone + NADH + H+ <=> Phylloquinol + NAD+ (R03816, EC 1.6.5.2). Catalysed by NAD(P)H dehydrogenase (quinone): XU06_09670; NAD(P)H dehydrogenase (quinone): XU06_07565, XU06_21075, XU06_27485, XU06_28590.
Diacetyl <=> (S)-Acetoin. Diacetyl + NADH + H+ <=> (S)-Acetoin + NAD+ (R09078, EC 1.1.1.304). Catalysed by meso-butanediol dehydrogenase / (S,S)-butanediol dehydrogenase / diacetyl reductase: XU06_03425, XU06_24435; meso-butanediol dehydrogenase / (S,S)-butanediol dehydrogenase / diacetyl reductase: XU06_03845, XU06_29350, XU06_29495.
L-Valine <=> 3-Methyl-2-oxobutanoic acid. L-Valine + Pyruvate <=> 3-Methyl-2-oxobutanoic acid + L-Alanine (R01215, EC 2.6.1.66). Catalysed by alanine-synthesizing transaminase: XU06_04975, XU06_06520.
L-Valine <=> 3-Methyl-2-oxobutanoic acid. L-Valine + H2O + NAD+ <=> 3-Methyl-2-oxobutanoic acid + Ammonia + NADH + H+ (R01434, EC 1.4.1.23). Catalysed by valine dehydrogenase (NAD+): XU06_18805.
2-Oxoglutarate <=> Succinyl-CoA. 2-Oxoglutarate + CoA + NAD+ <=> Succinyl-CoA + CO2 + NADH + H+ (R08549, EC 1.2.1.105). Catalysed by dihydrolipoyl dehydrogenase: XU06_07550, XU06_21785, XU06_29005, XU06_29385; multifunctional 2-oxoglutarate metabolism enzyme: kgd (XU06_19400).
L-Glutamate <=> 2-Oxoglutarate. 2 L-Glutamate + NADP+ <=> L-Glutamine + 2-Oxoglutarate + NADPH + H+ (R00114, EC 1.4.1.13). Catalysed by glutamate synthase (NADPH) large chain: XU06_00245, XU06_15650, XU06_27340; glutamate synthase (NADPH) small chain: gltD (XU06_00250), gltD (XU06_15645).
L-Glutamate <=> L-Glutamyl 5-phosphate. ATP + L-Glutamate <=> ADP + L-Glutamyl 5-phosphate (R00239, EC 2.7.2.11). Catalysed by glutamate 5-kinase: XU06_17710.
L-Glutamate <=> N-Acetyl-L-glutamate. Acetyl-CoA + L-Glutamate <=> CoA + N-Acetyl-L-glutamate (R00259, EC 2.3.1.1). Catalysed by amino-acid N-acetyltransferase: XU06_12795; glutamate N-acetyltransferase / amino-acid N-acetyltransferase: XU06_15385; N-acetylglutamate synthase: XU06_07310.
N-Acetyl-L-glutamate <=> N-Acetyl-L-glutamate 5-phosphate. ATP + N-Acetyl-L-glutamate <=> ADP + N-Acetyl-L-glutamate 5-phosphate (R02649, EC 2.7.2.8). Catalysed by acetylglutamate kinase: XU06_15380.
L-Glutamate + L-Aspartate 4-semialdehyde <=> 2-Oxoglutarate + L-2,4-Diaminobutanoate (R06977, EC 2.6.1.76). Catalysed by diaminobutyrate-2-oxoglutarate transaminase: XU06_17685.
Uroporphyrinogen I <=> Coproporphyrinogen I. Uroporphyrinogen I <=> Coproporphyrinogen I + 4 CO2 (R04972, EC 4.1.1.37). Catalysed by uroporphyrinogen decarboxylase: XU06_13335.
Coproporphyrinogen III <=> Coproporphyrin III. Coproporphyrinogen III + 3 Oxygen <=> Coproporphyrin III + 3 Hydrogen peroxide (R04178, EC 1.3.3.15). Catalysed by protoporphyrinogen/coproporphyrinogen III oxidase: XU06_13340.
Protoporphyrin <=> Magnesium protoporphyrin. ATP + Protoporphyrin + Magnesium cation + H2O <=> ADP + Orthophosphate + Magnesium protoporphyrin + 2 H+ (R03877, EC 6.6.1.1). Catalysed by magnesium chelatase subunit D: XU06_12155; magnesium chelatase subunit I: XU06_20910.
Heme <=> Heme O. Heme + H2O + trans,trans-Farnesyl diphosphate <=> Heme O + Diphosphate (R07411, EC 2.5.1.141). Catalysed by heme o synthase: XU06_14165.
Heme O <=> Heme A. Heme O + H2O + 2 Acceptor <=> Heme A + 2 Reduced acceptor (R07412, EC 1.17.99.9). Catalysed by heme a synthase: XU06_14180.
Heme <=> Biliverdin. Heme + 6 Reduced ferredoxin + 3 Oxygen + 6 H+ <=> Biliverdin + Fe2+ + CO + 6 Oxidized ferredoxin + 3 H2O (R11579, EC 1.14.15.20). Catalysed by heme oxygenase (biliverdin-producing, ferredoxin): XU06_14955.
3-Phospho-D-glycerate <=> 3-Phospho-D-glyceroyl phosphate. ATP + 3-Phospho-D-glycerate <=> ADP + 3-Phospho-D-glyceroyl phosphate (R01512, EC 2.7.2.3). Catalysed by phosphoglycerate kinase: pgk (XU06_14085).
3-Phospho-D-glycerate <=> 3-Phosphonooxypyruvate. 3-Phospho-D-glycerate + NAD+ <=> 3-Phosphonooxypyruvate + NADH + H+ (R01513, EC 1.1.1.95). Catalysed by D-3-phosphoglycerate dehydrogenase / 2-oxoglutarate reductase: XU06_11465.
L-Serine <=> Pyruvate. L-Serine <=> Pyruvate + Ammonia (R00220, EC 4.3.1.17, 4.3.1.19). Catalysed by L-serine dehydratase: XU06_11980; threonine dehydratase: XU06_09685, XU06_16365, XU06_20115, XU06_26260.
L-Serine <=> O-Phospho-L-serine. O-Phospho-L-serine + H2O <=> L-Serine + Orthophosphate (R00582, EC 3.1.3.3). Catalysed by phosphoserine phosphatase: XU06_11250.
O-Phospho-L-serine <=> 3-Phosphonooxypyruvate. O-Phospho-L-serine + 2-Oxoglutarate <=> 3-Phosphonooxypyruvate + L-Glutamate (R04173, EC 2.6.1.52). Catalysed by phosphoserine aminotransferase: XU06_21900.
L-Serine <=> L-Cysteine. L-Serine + Hydrogen sulfide <=> L-Cysteine + H2O (R00891, EC 4.2.1.22). Catalysed by cystathionine beta-synthase: XU06_20125.
L-Serine <=> L-Cystathionine. L-Serine + L-Homocysteine <=> L-Cystathionine + H2O (R01290, EC 4.2.1.22). Catalysed by cystathionine beta-synthase: XU06_20125.
L-Cystathionine <=> L-Cysteine. L-Cystathionine + H2O <=> L-Cysteine + Ammonia + 2-Oxobutanoate (R01001, EC 4.4.1.1). Catalysed by cystathionine gamma-lyase: XU06_11550.
L-Homocysteine <=> L-Methionine. 5-Methyltetrahydrofolate + L-Homocysteine <=> Tetrahydrofolate + L-Methionine (R00946, EC 2.1.1.13). Catalysed by 5-methyltetrahydrofolate--homocysteine methyltransferase: XU06_14875, XU06_31460.
2-(2'-Methylthio)ethylmalic acid <=> 3-(2'-Methylthio)ethylmalic acid (R08620, EC 4.2.1.170). Catalysed by 3-isopropylmalate/(R)-2-methylmalate dehydratase large subunit: XU06_11515.
2-Oxo-5-methylthiopentanoic acid <=> Homomethionine. 2-Oxo-5-methylthiopentanoic acid + L-Amino acid <=> Homomethionine + 2-Oxo acid (R08622, EC 2.6.1.-). Catalysed by branched-chain amino acid aminotransferase: XU06_16790.
L-Homocysteine <=> L-Methionine. 5-Methyltetrahydropteroyltri-L-glutamate + L-Homocysteine <=> Tetrahydropteroyltri-L-glutamate + L-Methionine (R04405, EC 2.1.1.14). Catalysed by 5-methyltetrahydropteroyltriglutamate--homocysteine methyltransferase: XU06_07735, XU06_22380.
D-Glycerate <=> 2-Phospho-D-glycerate. D-Glycerate + ATP <=> 2-Phospho-D-glycerate + ADP (R08572, EC 2.7.1.165). Catalysed by glycerate 2-kinase: XU06_16755.
2-Phospho-D-glycerate <=> Phosphoenolpyruvate. 2-Phospho-D-glycerate <=> Phosphoenolpyruvate + H2O (R00658, EC 4.2.1.11). Catalysed by enolase 1/2/3: eno (XU06_20215).
2-Phospho-D-glycerate <=> 3-Phospho-D-glycerate (R01518, EC 5.4.2.11, 5.4.2.12). Catalysed by 2,3-bisphosphoglycerate-dependent phosphoglycerate mutase: gpmA (XU06_07975); 2,3-bisphosphoglycerate-independent phosphoglycerate mutase: XU06_11045; 2,3-bisphosphoglycerate-dependent phosphoglycerate mutase: XU06_00325.
Ammonia <=> L-Glutamine. L-Glutamine + H2O <=> L-Glutamate + Ammonia (R00256, EC 3.5.1.2, 6.3.5.5). Catalysed by glutaminase: XU06_13280; carbamoyl-phosphate synthase large subunit: carB; carbamoyl-phosphate synthase small subunit: XU06_13950; phosphoribosylformylglycinamidine synthase subunit PurQ / glutaminase: XU06_04970.
L-Proline <=> (S)-1-Pyrroline-5-carboxylate. L-Proline + NAD+ <=> (S)-1-Pyrroline-5-carboxylate + NADH + H+ (R01248, EC 1.5.1.2). Catalysed by pyrroline-5-carboxylate reductase: XU06_08040.
L-Proline <=> (S)-1-Pyrroline-5-carboxylate. L-Proline + NADP+ <=> (S)-1-Pyrroline-5-carboxylate + NADPH + H+ (R01251, EC 1.5.1.2). Catalysed by pyrroline-5-carboxylate reductase: XU06_08040.
L-Proline <=> (S)-1-Pyrroline-5-carboxylate. L-Proline + Quinone <=> (S)-1-Pyrroline-5-carboxylate + Hydroquinone (R01253, EC 1.5.5.2). Catalysed by proline dehydrogenase: XU06_00490, XU06_22335.
ATP + Glycerol <=> ADP + sn-Glycerol 3-phosphate (R00847, EC 2.7.1.30). Catalysed by glycerol kinase: glpK (XU06_10180), glpK (XU06_21840).
Links sn-Glycerol 3-phosphate and Glycerol. sn-Glycerol 3-phosphate + H2O <=> Glycerol + Orthophosphate (R00841, EC 3.1.3.21). Catalysed by glycerol-1-phosphatase: XU06_15290.
ATP + Glycerone <=> ADP + Glycerone phosphate (R01011, EC 2.7.1.29). Catalysed by triose/dihydroxyacetone kinase / FAD-AMP lyase (cyclizing): XU06_27095.
Links 1-Acylglycerol and Glycerol. 1-Acylglycerol + H2O <=> Glycerol + Fatty acid (R01351, EC 3.1.1.23). Catalysed by acylglycerol lipase: XU06_25565.
Links D-Glyceraldehyde and D-Glycerate. D-Glyceraldehyde + NAD+ + H2O <=> D-Glycerate + NADH + H+ (R01752, EC 1.2.1.3). Catalysed by aldehyde dehydrogenase (NAD+): XU06_02720, XU06_05240, XU06_15820, XU06_23795, XU06_29510.
Links Triacylglycerol and 1,2-Diacyl-sn-glycerol. Triacylglycerol + H2O <=> 1,2-Diacyl-sn-glycerol + Fatty acid (R02250, EC 3.1.1.3). Catalysed by triacylglycerol lipase: XU06_03350, XU06_10915, XU06_14005.
CDP-diacylglycerol <=> Phosphatidylserine. CDP-diacylglycerol + L-Serine <=> CMP + Phosphatidylserine (R01800, EC 2.7.8.8). Catalysed by CDP-diacylglycerol---serine O-phosphatidyltransferase: XU06_07435.
Phosphatidylserine <=> Phosphatidylethanolamine. Phosphatidylserine <=> Phosphatidylethanolamine + CO2 (R02055, EC 4.1.1.65). Catalysed by phosphatidylserine decarboxylase: XU06_07440.
Phosphatidate <=> CDP-diacylglycerol. CTP + Phosphatidate <=> Diphosphate + CDP-diacylglycerol (R01799, EC 2.7.7.41). Catalysed by phosphatidate cytidylyltransferase: XU06_11855.
Phosphatidate <=> 1-Acyl-sn-glycerol 3-phosphate. Phosphatidate + CoA <=> 1-Acyl-sn-glycerol 3-phosphate + Acyl-CoA (R02241, EC 2.3.1.51). Catalysed by 1-acyl-sn-glycerol-3-phosphate acyltransferase: XU06_06855, XU06_16625.
Phosphatidylcholine <=> 1,2-Diacyl-sn-glycerol. Phosphatidylcholine + H2O <=> 1,2-Diacyl-sn-glycerol + Choline phosphate (R01312, EC 3.1.4.3). Catalysed by phospholipase C: XU06_27465.
1,2-Diacyl-sn-glycerol <=> Phosphatidate. ATP + 1,2-Diacyl-sn-glycerol <=> ADP + Phosphatidate (R02240, EC 2.7.1.107). Catalysed by diacylglycerol kinase (ATP): XU06_24205.
Links Triacylglycerol and 1,2-Diacyl-sn-glycerol. Triacylglycerol + CoA <=> 1,2-Diacyl-sn-glycerol + Acyl-CoA (R02251, EC 2.3.1.20). Catalysed by wax synthase / diacylglycerol O-acyltransferase: XU06_05665, XU06_08020, XU06_10625, XU06_13325; diacylglycerol O-acyltransferase / trehalose O-mycolyltransferase / mycolyltransferase Ag85: XU06_01100, XU06_07195, XU06_07535, XU06_07540, XU06_09075, XU06_15850, XU06_16900, XU06_19115, XU06_19815, XU06_19820, XU06_26075.
Phosphatidylethanolamine <=> 1,2-Diacyl-sn-glycerol. Phosphatidylethanolamine + H2O <=> 1,2-Diacyl-sn-glycerol + Ethanolamine phosphate (R02052, EC 3.1.4.3). Catalysed by phospholipase C: XU06_27465.
ADP <=> ATP. ATP + NDP <=> ADP + Nucleoside triphosphate (R00331, EC 2.7.4.6). Catalysed by nucleoside-diphosphate kinase: XU06_17735.
L-Glutamate 5-semialdehyde <=> L-Glutamyl 5-phosphate. L-Glutamate 5-semialdehyde + Orthophosphate + NADP+ <=> L-Glutamyl 5-phosphate + NADPH + H+ (R03313, EC 1.2.1.41). Catalysed by glutamate-5-semialdehyde dehydrogenase: proA (XU06_17650).

This pathway is Biosynthesis of secondary metabolites - Rhodococcus erythropolis BG43.
KEGG pathway reb01110
